Lactobacillus helveticus ATCC 10386 (Tjmoutinho/Lactobacillus): Lysine biosynthesis
Organism: Lactobacillus helveticus
7 reactions and 5 genes.
The model file names no subsystems; reactions are grouped by the subsystem or pathway that their identifiers have in BiGG, VMH, KEGG or MetaCyc, so a group may be only a fragment of its pathway.

reaction | equation | compartment | EC | gene rule | PMID
rxn01972_c: N6-Acetyl-LL-2,6-diaminoheptanedioate amidohydrolase | H2O + N-acetyl-LL-2,6-diaminopimelate <-> Acetate + LL-2,6-Diaminopimelate | cytosol | 3.5.1.47 | 1587_._20_._peg_._857 or 1587_._20_._peg_._858 | -
rxn01974_c: LL-2,6-Diaminoheptanedioate 2-epimerase | LL-2,6-Diaminopimelate <-> meso-2,6-Diaminopimelate | cytosol | 5.1.1.7 | 1587_._20_._peg_._853 | -
rxn00313_c: meso-2,6-diaminoheptanedioate carboxy-lyase (L-lysine-forming) | H+ + meso-2,6-Diaminopimelate -> CO2 + L-Lysine | cytosol | 4.1.1.20 | 1587_._20_._peg_._855 | -
rxn02011_c: UDP-N-acetylmuramoyl-L-alanyl-D-glutamate:(L)-meso-2,6-diaminoheptanedioate gamma-ligase (ADP-forming) | ATP + meso-2,6-Diaminopimelate + UDP-N-acetylmuramoyl-L-alanyl-D-glutamate -> ADP + Phosphate + H+ + UDP-N-acetylmuramoyl-L-alanyl-D-gamma-glutamyl-meso-2-6-diaminopimelate | cytosol | 6.3.2.13 | - | -
rxn03164_c: UDP-N-acetylmuramoyl-L-alanyl-D-glutamyl-meso-2,6-diaminoheptanedioate:D-alanyl-D-alanine ligase(ADP-forming) | ATP + Ala-Ala + UDP-N-acetylmuramoyl-L-alanyl-D-gamma-glutamyl-meso-2-6-diaminopimelate -> ADP + Phosphate + H+ + UDP-N-acetylmuramoyl-L-alanyl-D-glutamyl-6-carboxy-L-lysyl-D-alanyl- D-alanine | cytosol | 6.3.2.10, 6.3.2.15 | - | -
rxn03012_c: rxn03012 | L-2-Amino-6-oxopimelate -> H2O + H+ + tetrahydrodipicolinate | cytosol | 3.5.99.- | - | -
rxn03030_c: Acetyl-CoA:L-2,3,4,5-tetrahydrodipicolinate N2-acetyltransferase | H2O + Acetyl-CoA + tetrahydrodipicolinate <-> CoA + L-2-Acetamido-6-oxopimelate | cytosol | 2.3.1.89 | 1587_._20_._peg_._856 | -